Steroid metabolism in Homo sapiens
Subsystem of GeneralModelUpdatedV2 (HelikarLab/COMO), a genome-scale metabolic model of Homo sapiens. It holds 90 reactions and 55 genes.

reaction | equation | compartment | EC | gene rule | PMID
5ADTSTSTERONESULT: 5Alpha-Dihydrotestosterone Sulfotransferase | 3'-Phosphoadenylyl Sulfate + 17Beta-Hydroxy-5Alpha-Androstan-3-One => H+ + Adenosine 3,5-Bismonophosphate + 5Alpha-Dihydrotestosterone Sulfate | cytosol | 2.8.2.2 | SULT2A1 or SULT1A3 | 1588921, 16399349
HSD11B1r: 11-Beta-Hydroxysteroid Dehydrogenase Type 1 | H+ + NADPH + Cortisone <=> NADP+ + Cortisol | endoplasmic reticulum | 1.1.1.146 | HSD11B1 | 11673786, 15466942, 7859916
HSD11B2r: 11-Beta-Hydroxysteroid Dehydrogenase Type 2 | H+ + NADH + Cortisone <=> NAD+ + Cortisol | endoplasmic reticulum | 1.1.1.27 | HSD11B2 | 11673786, 15466942, 7859916
P45011A1m: Cytochrome P450 11A1, Mitochondrial [Precursor] | 2 Oxygen + H+ + NADPH + Cholesterol => 2 H2O + NADP+ + 4-Methylpentanal + Pregnenolone | mitochondrion | 1.14.15.67 | CYP11A1 | 16232916
P45011B11m: Steroid 11-Beta-Hydroxylase | 11-Deoxycorticosterone + Oxygen + H+ + NADPH => H2O + NADP+ + Corticosterone | mitochondrion | 1.14.15.4 | CYP11B1 | 1741400
HMR_2010: Corticosterone 18-Monooxygenase | Oxygen + H+ + NADPH + Corticosterone => H2O + NADP+ + 18-Hydroxycorticosterone | mitochondrion | 1.14.15.5 | CYP11B2 | 2592361, 2256920
HMR_2011: Corticosterone 18-Monooxygenase | Oxygen + H+ + NADPH + 18-Hydroxycorticosterone => 2 H2O + NADP+ + Aldosterone | mitochondrion | 1.14.15.5 | CYP11B2 | 2592361, 2256920
P45011B12m: Steroid 11-Beta-Hydroxylase | 11-Deoxycortisol + Oxygen + H+ + NADPH => H2O + NADP+ + Cortisol | mitochondrion | 1.14.15.4 | CYP11B1 | 15755848, 1741400
P45011B21m: Steroid 11-Beta-Hydroxylase | 11-Deoxycorticosterone + 2 Oxygen + H+ + NADPH => 2 H2O + NADP+ + Aldosterone | mitochondrion | 1.14.15.4 | CYP11B2 | 1741400
STS1r: Steryl-Sulfatase | H2O + 3Beta-Hydroxyandrost-5-En-17-One 3-Sulfate => H+ + 3Beta-Hydroxyandrost-5-En-17-One + Sulfate | endoplasmic reticulum | 3.1.6.2 | STS | 2668275, 6957717
HSD3B12r: 3 Beta-Hydroxysteroid Dehydrogenase/Delta 5->4-Isomerase Type I | NAD+ + 3Beta-Hydroxyandrost-5-En-17-One => H+ + NADH + Androst-4-Ene-3,17-Dione | endoplasmic reticulum | 5.3.3.1 | HSD3B2 | 12832414
HSD17B2r: 17-Beta-Hydroxysteroid Dehydrogenase | H+ + NADH + Androst-4-Ene-3,17-Dione => NAD+ + Testosterone | endoplasmic reticulum | 1.1.1.62 | HSD17B2 | 8099587
P45019A2r: Aromatase | 2 Oxygen + NADPH + Testosterone => 2 H2O + NADP+ + Estradiol + Formate | endoplasmic reticulum | 1.14.14.1 | CYP19A1 | 2208160
P4501B1r: Cytochrome P450 1B1 | Oxygen + H+ + NADPH + Estradiol => H2O + NADP+ + 4-Hydroxyestradiol | endoplasmic reticulum | 1.14.14.1 | CYP1B1 or CYP3A4 | 15579107, 8910454
UGT1A6r: UDP-Glucuronosyltransferase 1-10 Precursor, Microsomal | Estradiol + Uridine-5'-Diphosphate-Glucuronate => 17Beta-Estradiol 3-Glucosiduronic Acid + Uridine Diphosphate | endoplasmic reticulum | 2.4.1.17 | UGT1A10 or UGT1A8 | 15117964, 9295054
UGT1A10r: UDP-Glucuronosyltransferase 1-10 Precursor, Microsomal | Bilirubin + Uridine-5'-Diphosphate-Glucuronate <=> Mono(Glucosyluronic Acid)Bilirubin + Uridine Diphosphate | endoplasmic reticulum | 2.4.1.17 | UGT1A8 | 7945246
ESTRr | Oxygen + H+ + NADPH + Estradiol => H2O + NADP+ + Estriol | endoplasmic reticulum | - | - | -
UGT1A8r: UDP-Glucuronosyltransferase 1-10 Precursor, Microsomal | Estriol + Uridine-5'-Diphosphate-Glucuronate => 16-Glucuronide-Estriol + Uridine Diphosphate | endoplasmic reticulum | 2.4.1.17 | UGT2B4 or UGT1A10 or UGT2B28 or UGT1A8 | 11300766, 15117964, 8333863, 9295054
P4503A43r: Cytochrome P450 P450 3A43 | Oxygen + H+ + NADPH + Testosterone => H2O + NADP+ + W Hydroxy Testosterone | endoplasmic reticulum | 1.14.14.1 | CYP3A43 | 15579107
P4503A7r: Cytochrome P450 P450 3A7 | Oxygen + H+ + NADPH + Testosterone => 6-Beta-Hydroxy Testosterone + H2O + NADP+ | endoplasmic reticulum | 1.14.14.1 | CYP3A7 | 15579107, 2722762
SR5ARr: 3-Oxo-5-Alpha-Steroid 4-Dehydrogenase | H+ + NADPH + Testosterone => 17Beta-Hydroxy-5Alpha-Androstan-3-One + NADP+ | endoplasmic reticulum | 1.3.99.5 | SRD5A2 or SRD5A1 | 2339109
UGT1A9r: UDP-Glucuronosyltransferase 1-10 Precursor, Microsomal | 17Beta-Hydroxy-5Alpha-Androstan-3-One + Uridine-5'-Diphosphate-Glucuronate => 5Alpha-Dihydrotestosterone Glucuronide + Uridine Diphosphate | endoplasmic reticulum | 2.4.1.17 | UGT2B28 | 11300766
UGT1A4r: UDP-Glucuronosyltransferase 1-10 Precursor, Microsomal | Testosterone + Uridine-5'-Diphosphate-Glucuronate => Uridine Diphosphate + Testosterone 3-Glucosiduronic Acid | endoplasmic reticulum | 2.4.1.17 | UGT1A10 or UGT2B28 or UGT1A8 | 11300766, 15117964, 9295054
P45019A1r: Aromatase | 2 Oxygen + NADPH + Androst-4-Ene-3,17-Dione => 2 H2O + NADP+ + Estrone + Formate | endoplasmic reticulum | 1.14.14.1 | CYP19A1 | 16322257
HSD17B7r: Testicular 17-Beta-Hydroxysteroid Dehydrogenase | H+ + NADPH + Estrone => NADP+ + Estradiol | endoplasmic reticulum | 1.1.1.62 | HSD17B7 | 12732193
HSD17B8r: 17-Beta-Hydroxysteroid Dehydrogenase | H+ + NADH + Estrone => NAD+ + Estradiol | endoplasmic reticulum | 1.1.1.62 | HSD17B2 | 8099587
UGT1A1r: UDP-Glucuronosyltransferase 1-10 Precursor, Microsomal | Estrone + Uridine-5'-Diphosphate-Glucuronate => Estrone 3-Glucosiduronic Acid + Uridine Diphosphate | endoplasmic reticulum | 2.4.1.17 | UGT1A10 or UGT1A8 | 15117964, 9295054
HMR_2041: 17Beta-Estradiol 17-Dehydrogenase | H+ [cytosol] + NADPH [endoplasmic reticulum] + Estrone [endoplasmic reticulum] => NADP+ [endoplasmic reticulum] + Estradiol [endoplasmic reticulum] | several | 1.1.1.62, 1.1.1.64 | HSD17B6 or HSD17B2 or HSD17B7P2 or HSD17B1 or HSD17B8 or HSD17B7 or HSD17B12 or HSD17B11 | 19027824
SR5AR2r: 3-Oxo-5-Alpha-Steroid 4-Dehydrogenase | H+ + NADPH + Androst-4-Ene-3,17-Dione => NADP+ + 5Alpha-Androstane-3,17-Dione | endoplasmic reticulum | 1.3.99.5 | SRD5A1 or SRD5A2 | 14643063
HSD3A1r: 3 Alpha-Hydroxysteroid Dehydrogenase (Type 3) | H+ + NADH + 5Alpha-Androstane-3,17-Dione <=> Androsterone + NAD+ | endoplasmic reticulum | 1.1.1.225 | AKR1C4 | 14643063, 7650035
HSD17B9r: 17-Beta-Hydroxysteroid Dehydrogenase (Type 7) | 1.5 Oxygen + Androsterone + H+ + NADPH => 2 H2O + NADP+ + 16Alpha-Hydroxydehydroepiandrosterone | endoplasmic reticulum | 1.1.1.62 | HSD17B7 | 14643063
HSD3B2r: 3 Beta-Hydroxysteroid Dehydrogenase Type 1 | H+ + NADH + 16Alpha-Hydroxydehydroepiandrosterone => H2O + NAD+ + 5Alpha-Androstane-3,17-Dione | endoplasmic reticulum | 1.1.1.62 | HSD3B2 | 11384872, 14643063
HSD3A2r: 3 Alpha-Hydroxysteroid Dehydrogenase (Type 3) | H+ + NADPH + 5Alpha-Androstane-3,17-Dione <=> Androsterone + NADP+ | endoplasmic reticulum | 1.1.1.225 | AKR1C4 | 14643063, 7650035
UGT1A3r: UDP-Glucuronosyltransferase 1-10 Precursor, Microsomal | Androsterone + Uridine-5'-Diphosphate-Glucuronate => Androsterone 3-Glucosiduronic Acid + Uridine Diphosphate | endoplasmic reticulum | 2.4.1.17 | UGT2B7 or UGT1A10 or UGT2B28 or UGT1A8 or UGT2B17 | 11300766, 14643063, 15117964, 9295054
HSD3B3r: 3 Beta-Hydroxysteroid Dehydrogenase Type 1 | H+ + NADPH + 16Alpha-Hydroxydehydroepiandrosterone => H2O + NADP+ + 5Alpha-Androstane-3,17-Dione | endoplasmic reticulum | - | HSD3B2 | 11384872, 14643063
HSD17B3r: Testicular 17-Beta-Hydroxysteroid Dehydrogenase | H+ + NADPH + Androst-4-Ene-3,17-Dione => NADP+ + Testosterone | endoplasmic reticulum | 1.1.1.62 | HSD17B3 | 12429500
RE1100R: Steryl-Sulfatase | H2O + Cholesterol Sulfate <=> H+ + Cholesterol + Sulfate | endoplasmic reticulum | 3.1.6.2 | STS | 10049998, 1606923
RE1135R: Steryl-Sulfatase | H2O + Pregnenolone Sulfate <=> H+ + Pregnenolone + Sulfate | endoplasmic reticulum | 3.1.6.2 | STS | 10049998, 1606923
HSD3B11r: 3 Beta-Hydroxysteroid Dehydrogenase/Delta 5->4-Isomerase Type I | NAD+ + Pregnenolone => H+ + NADH + Progesterone | endoplasmic reticulum | 5.3.3.1 | HSD3B2 | 16023337
P45017A3r: Cytochrome P450 17A1 | Oxygen + H+ + NADPH + Progesterone => H2O + NADP+ + 17Alpha-Hydroxyprogesterone | endoplasmic reticulum | 1.14.99.9 | CYP17A1 | 7893148
P45017A4r: Cytochrome P450 17A1 | 0.5 Oxygen + H+ + NADPH + 17Alpha-Hydroxyprogesterone => Acetaldehyde + H2O + NADP+ + Androst-4-Ene-3,17-Dione | endoplasmic reticulum | 1.14.99.9 | CYP17A1 | 12915666
P45021A2r: Steroid 21-Hydroxylase | Oxygen + H+ + NADPH + 17Alpha-Hydroxyprogesterone => 11-Deoxycortisol + H2O + NADP+ | endoplasmic reticulum | 1.14.99.10 | CYP21A2 | 16541276, 18381579, 18381580
P45021A1r: Steroid 21-Hydroxylase | Oxygen + H+ + NADPH + Progesterone => 11-Deoxycorticosterone + H2O + NADP+ | endoplasmic reticulum | 1.14.99.10 | CYP21A2 | 16541276, 18381579, 18381580
P45017A1r: Cytochrome P450 17A1 | Oxygen + H+ + NADPH + Pregnenolone => H2O + NADP+ + 17Alpha-Hydroxypregnenolone | endoplasmic reticulum | 1.14.99.9 | CYP17A1 | 7893148
HSD3B13r: 3 Beta-Hydroxysteroid Dehydrogenase/Delta 5->4-Isomerase Type I | NAD+ + 17Alpha-Hydroxypregnenolone => H+ + NADH + 17Alpha-Hydroxyprogesterone | endoplasmic reticulum | 5.3.3.1 | HSD3B2 | 12205101
P45017A2r: Cytochrome P450 17A1 | 0.5 Oxygen + H+ + NADPH + 17Alpha-Hydroxypregnenolone => Acetaldehyde + H2O + NADP+ + 3Beta-Hydroxyandrost-5-En-17-One | endoplasmic reticulum | 1.14.99.9 | CYP17A1 | 12915666, 7893148
STS2r: Steryl-Sulfatase | H2O + Estrone 3-Sulfate => H+ + Estrone + Sulfate | endoplasmic reticulum | 3.1.6.2 | STS | 2668275, 6957717
TSTSTERONESULT: Testosterone Sulfotransferase | 3'-Phosphoadenylyl Sulfate + Testosterone => H+ + Adenosine 3,5-Bismonophosphate + Testosterone Sulfate | cytosol | 2.8.2.2 | SULT2A1 or SULT1A3 | 1588921, 16399349
UGT1A2r: UDP-Glucuronosyltransferase 1-10 Precursor, Microsomal | Bilirubin + 2 Uridine-5'-Diphosphate-Glucuronate => Bis(Beta-Glucosyluronate)Bilirubin + 2 Uridine Diphosphate | endoplasmic reticulum | 2.4.1.17 | UGT1A10 or UGT1A8 or UGT1A6 or UGT1A5 or UGT1A9 or UGT1A1 or UGT1A3 or UGT1A7 or UGT1A4 | 15117964, 9295054
UGT1A7r: UDP-Glucuronosyltransferase 1-10 Precursor, Microsomal | Uridine-5'-Diphosphate-Glucuronate + 3Alpha-Hydroxy-5Beta-Androstan-17-One => 3Alpha-Hydroxy-5Beta-Androstan-17-One 3-Glucosiduronic Acid + Uridine Diphosphate | endoplasmic reticulum | 2.4.1.17 | UGT1A10 or UGT1A8 | 15117964, 9295054
RE1099C: Steryl-Sulfatase | H2O + 17Alpha-Hydroxypregnenolone Sulfate <=> H+ + Sulfate + 17Alpha-Hydroxypregnenolone | cytosol | 3.1.6.2 | STS | 10049998, 1606923
HSD3B13: 3 Beta-Hydroxysteroid Dehydrogenase/Delta 5->4-Isomerase Type I | NAD+ + 17Alpha-Hydroxypregnenolone => H+ + NADH + 17Alpha-Hydroxyprogesterone | cytosol | 5.3.3.1 | HSD3B1 | 12205101
RE1096C: RE1096 | Oxygen + NADPH + 17Alpha-Hydroxyprogesterone => H2O + NADP+ + Acetate + Androst-4-Ene-3,17-Dione | cytosol | 2.4.1.17 | - | 10049998, 7578007
RE2766C: 17Beta-Estradiol 17-Dehydrogenase | NADP+ + Testosterone <=> H+ + NADPH + Androst-4-Ene-3,17-Dione | cytosol | 1.1.1.62 | RDH8 | 10049998
AND19ONEc: Hydroxylation of Androst-4-Ene-3, 17-Dione | Oxygen + H+ + NADPH + Androst-4-Ene-3,17-Dione => H2O + NADP+ + 19-Hydroxyandrost-4-Ene-3,17-Dione | cytosol | 1.14.14.1 | CYP2D6 | 21962087
HMR_1988: Steroid 21-Monooxygenase | Oxygen + H+ + NADPH + 17Alpha-Hydroxyprogesterone => 11-Deoxycortisol + H2O + NADP+ | cytosol | 1.14.99.10 | CYP21A2 | 3487786, 3038528
HMR_1989: Steroid, Reduced-Adrenal-Ferredoxin:Oxygen Oxidoreductase (11-Hydroxylating) | Oxygen + H+ + NADPH + 17Alpha-Hydroxyprogesterone => H2O + NADP+ + 4-Pregnene-11Beta,17Alpha-Diol-3,20-Dione | cytosol | 1.14.15.4 | CYP11B1 or CYP11B2 | -
HMR_1991: Steroid, Hydrogen-Donor:Oxygen Oxidoreductase (17-Alpha-Hydroxylating) | H2O + NADP+ + 4-Pregnene-11Beta,17Alpha-Diol-3,20-Dione => Oxygen + H+ + NADPH + 11Beta-Hydroxyprogesterone | cytosol | 1.14.99.9 | CYP17A1 | -
HMR_1992: 11Beta-Hydroxyprogesterone, Hydrogen-Donor:Oxygen Oxidoreductase (21-Hydroxylating) | Oxygen + H+ + NADPH + 11Beta-Hydroxyprogesterone => H2O + NADP+ + Corticosterone | cytosol | 1.14.99.10 | CYP21A2 | -
RE1134C: RE1134 | Oxygen + NADPH + 17Alpha-Hydroxypregnenolone => H2O + NADP+ + Acetate + 3Beta-Hydroxyandrost-5-En-17-One | cytosol | 2.4.1.17 | - | 10049998, 7578007
DHEASULT: Dehydroepiandrosterone Sulfotransferase | 3'-Phosphoadenylyl Sulfate + 3Beta-Hydroxyandrost-5-En-17-One => H+ + Adenosine 3,5-Bismonophosphate + 3Beta-Hydroxyandrost-5-En-17-One 3-Sulfate | cytosol | 2.8.2.2 | SULT1E1 or SULT2A1 or SULT1A3 | 11535246, 1588921
STS1: Steryl-Sulfatase | H2O + 3Beta-Hydroxyandrost-5-En-17-One 3-Sulfate => H+ + 3Beta-Hydroxyandrost-5-En-17-One + Sulfate | cytosol | 3.1.6.2 | STS | 2668275, 6957717
RE1100C: Steryl-Sulfatase | H2O + Cholesterol Sulfate <=> H+ + Cholesterol + Sulfate | cytosol | 3.1.6.2 | STS | 10049998, 1606923
CHSTEROLSULT: Steroid Sulfotransferase | 3'-Phosphoadenylyl Sulfate + Cholesterol => H+ + Adenosine 3,5-Bismonophosphate + Cholesterol Sulfate | cytosol | 2.8.2.2 | SULT2B1 or SULT1A3 | 12145317, 9799594
RE1135C: Steryl-Sulfatase | H2O + Pregnenolone Sulfate <=> H+ + Sulfate + Pregnenolone | cytosol | 3.1.6.2 | STS | 10049998, 1606923
HSD3B11: 3 Beta-Hydroxysteroid Dehydrogenase/Delta 5->4-Isomerase Type I | NAD+ + Pregnenolone => H+ + NADH + Progesterone | cytosol | 5.3.3.1 | HSD3B1 | 16023337
AKR1C1: Aldo-Keto Reductase Family 1, Member C1 (Chlordecone Reductase | H+ + NADPH + Progesterone => NADP+ + (20S)-20-Hydroxypregn-4-En-3-One | cytosol | 1.1.1.149 | AKR1C1 | 8486699
HMR_1981: Steroid 17Alpha-Monooxygenase | Oxygen + H+ + NADPH + Progesterone => H2O + NADP+ + 17Alpha-Hydroxyprogesterone | cytosol | 1.14.99.9 | CYP17A1 | 10406467
HMR_1993: Progesterone, Reduced Ferredoxin:Oxygen Oxidoreductase (11-Hydroxylating) | Oxygen + H+ + NADPH + Progesterone => H2O + NADP+ + 11Beta-Hydroxyprogesterone | cytosol | 1.14.15.4 | CYP11B1 or CYP11B2 | -
HMR_2002: Transferred to 1.3.1.30 And 1.3.1.22 | NADP+ + 5Alpha-Pregnane-3,20-Dione <=> H+ + NADPH + Progesterone | cytosol | 1.3.1.30 | - | -
HMR_2007: Steroid 21-Monooxygenase | Oxygen + H+ + NADPH + Progesterone => 11-Deoxycorticosterone + H2O + NADP+ | cytosol | 1.14.99.10 | CYP21A2 | 3487786, 3038528
PRGNLONESULT: Steroid Sulfotransferase | 3'-Phosphoadenylyl Sulfate + Pregnenolone => H+ + Adenosine 3,5-Bismonophosphate + Pregnenolone Sulfate | cytosol | 2.8.2.2 | SULT2A1 or SULT2B1 or SULT1A3 | 12145317, 9799594
21HPRGNLONE: Formation of 21-Hydroxypregnenolone | Oxygen + H+ + NADPH + Pregnenolone => H2O + NADP+ + 21-Hydroxypregnenolone | cytosol | 1.14.99.10 | CYP21A2 | 21962087
HMR_1940: Pregnenolone, Hydrogen-Donor:Oxygen Oxidoreductase (21-Hydroxylating) | Oxygen + H+ + NADPH + Pregnenolone => H2O + NADP+ + 21-Hydroxypregnenolone | cytosol | 1.14.99.10 | CYP21A2 | -
HMR_1941: 3Beta-Hydroxy-Delta5-Steroid Dehydrogenase | NAD+ + 21-Hydroxypregnenolone => 11-Deoxycorticosterone + H+ + NADH | cytosol | 1.1.1.145, 5.3.3.1 | HSD3B1 or HSD3B2 | -
HMR_1979: 3Beta-Hydroxy-Delta5-Steroid Dehydrogenase | NAD+ + Pregnenolone => H+ + NADH + Pregn-5-Ene-3,20-Dione | cytosol | 1.1.1.145 | HSD3B1 or HSD3B2 | 2243100, 2770297, 1944309, 12832414
HMR_1980: Steroid Delta-Isomerase | Pregn-5-Ene-3,20-Dione => Progesterone | cytosol | 5.3.3.1 | HSD3B1 or HSD3B2 | 2243100, 2770297, 1944309, 12832414
HMR_1948: 17Alpha-Hydroxypregnenolone, Hydrogen-Donor:Oxygen Oxidoreductase (21-Hydroxylating) | Oxygen + H+ + NADPH + 17Alpha-Hydroxypregnenolone => H2O + NADP+ + 17Alpha,21-Dihydroxypregnenolone | cytosol | 1.14.99.10 | CYP21A2 | -
HMR_1949: 3Beta-Hydroxy-Delta5-Steroid Dehydrogenase | NAD+ + 17Alpha,21-Dihydroxypregnenolone => 11-Deoxycortisol + H+ + NADH | cytosol | 1.1.1.145, 5.3.3.1 | HSD3B1 or HSD3B2 | -
ESTR2r | H+ + NADH + 16Alpha-Hydroxyestrone => NAD+ + Estriol | endoplasmic reticulum | 6.2.1.2 | - | -
HMR_1927: HMR 1927 | Oxygen + H+ + NADPH + Cholesterol => H2O + NADP+ + Cholest-5-En-3Beta,22R-Diol | mitochondrion | 1.14.13.- | COQ6 or CYP2E1 or CYP4V2 | 9578606, 3024157
HMR_1928: 22Beta-Hydroxycholesterol:Oxygen Oxidoreductase (Side-Chain-Cleaving) | Oxygen + H+ + NADPH + Cholest-5-En-3Beta,22R-Diol => H2O + NADP+ + Cholest-5-En-3Beta,20R,22R-Triol | mitochondrion | 1.14.15.16 | CYP11A1 | 3024157, 9578606
HMR_1929: 20Alpha, 22Beta-Dihydroxycholesterol, Ferredoxin:Oxygen Oxidoreductase (Side-Chain-Cleaving) | Oxygen + H+ + NADPH + Cholest-5-En-3Beta,20R,22R-Triol => 2 H2O + NADP+ + 4-Methylpentanal + Pregnenolone | mitochondrion | 1.14.15.16 | CYP11A1 | 9578606, 3024157
HMR_1990: 21-Deoxycortisol, Hydrogen-Donor:Oxygen Oxidoreductase (21-Hydroxylating) | H2O + NADP+ + Cortisol => Oxygen + H+ + NADPH + 4-Pregnene-11Beta,17Alpha-Diol-3,20-Dione | cytosol | 1.14.99.10 | CYP21A2 | -
HMR_1996: 11Beta-Hydroxysteroid Dehydrogenase | NADP+ + Cortisol => H+ + NADPH + Cortisone | cytosol | 1.1.1.146 | HSD11B1 | 1885595
HMR_1644: 3Alpha, 7Alpha, 12Alpha-Trihydroxy-5Beta-Cholest-24-Enoyl Coenzyme A Hydratase | H2O + 3Alpha,7Alpha,12Alpha-Trihydroxy-5Beta-Cholest-24-Enoyl Coenzyme A => (24R,25R)-3Alpha,7Alpha,12Alpha,24-Tetrahydroxy-5Beta-Cholestan-26-Oyl Coenzyme A | mitochondrion | 4.2.1.107 | HSD17B4 | 10709654
HMR_1651: 3-Hydroxyacyl Coenzyme A Dehydrogenase | NAD+ + (24R,25R)-3Alpha,7Alpha,12Alpha,24-Tetrahydroxy-5Beta-Cholestan-26-Oyl Coenzyme A <=> H+ + NADH + 3A,7A,12A-Trihydroxy-5B-24-Oxocholestanoyl Coenzyme A | mitochondrion | 1.1.1.35, 1.1.1.211 | HSD17B10 or HADHA or HADH | 10709654
ESTSULT: Estrogen Sulfotransferase | 3'-Phosphoadenylyl Sulfate + Estrone => H+ + Adenosine 3,5-Bismonophosphate + Estrone 3-Sulfate | cytosol | 2.8.2.4 | SULT1E1 or SULT1A1 or SULT1A3 | 11535246, 8185618
STS2: Steryl-Sulfatase | H2O + Estrone 3-Sulfate => H+ + Estrone + Sulfate | cytosol | 3.1.6.2 | STS | 2668275, 6957717
HSD17B1: Testicular 17-Beta-Hydroxysteroid Dehydrogenase | H+ + NADPH + Estrone <=> NADP+ + Estradiol | cytosol | 1.1.1.62 | HSD17B1 or HSD17B8 | 12943747